Cardiolipin Biosynthesis CL(18:1(11Z)/22:5(4Z,7Z,10Z,13Z,16Z)/22:5(4Z,7Z,10Z,13Z,16Z)/18:2(9Z,12Z)) (SMP0094255, PW095276)

Organism: Rattus norvegicus
Category: Metabolite Pathway / Metabolic

Summary:
Cardiolipin (CL) is an important component of the inner mitochondrial membrane where it constitutes about 20% of the total lipid composition. It is essential for the optimal function of numerous enzymes that are involved in mitochondrial energy metabolism (Wikipedia). Cardiolipin biosynthesis occurs mainly in the mitochondria, but there also exists an alternative synthesis route for CDP-diacylglycerol that takes place in the endoplasmic reticulum. This second route may supplement this pathway. All membrane-localized enzymes are coloured dark green in the image. First, dihydroxyacetone phosphate (or glycerone phosphate) from glycolysis is used by the cytosolic enzyme glycerol-3-phosphate dehydrogenase [NAD(+)] to synthesize sn-glycerol 3-phosphate. Second, the mitochondrial outer membrane enzyme glycerol-3-phosphate acyltransferase esterifies an acyl-group to the sn-1 position of sn-glycerol 3-phosphate to form 1-acyl-sn-glycerol 3-phosphate (lysophosphatidic acid or LPA). Third, the enzyme 1-acyl-sn-glycerol-3-phosphate acyltransferase converts LPA into phosphatidic acid (PA or 1,2-diacyl-sn-glycerol 3-phosphate) by esterifying an acyl-group to the sn-2 position of the glycerol backbone. PA is then transferred to the inner mitochondrial membrane to continue cardiolipin synthesis. Fourth, magnesium-dependent phosphatidate cytidylyltransferase catalyzes the conversion of PA into CDP-diacylglycerol. Fifth, CDP-diacylglycerol--glycerol-3-phosphate 3-phosphatidyltransferase synthesizes phosphatidylglycerophosphate (PGP). Sixth, phosphatidylglycerophosphatase and protein-tyrosine phosphatase dephosphorylates PGP to form phosphatidylglycerol (PG). Last, cardiolipin synthase catalyzes the synthesis of cardiolipin by transferring a phosphatidyl group from a second CDP-diacylglycerol to PG. It requires a divalent metal cation cofactor.

Proteins:
Phosphatidate cytidylyltransferase (Cds2, G3V8W2); Phosphatidylglycerophosphatase and protein-tyrosine phosphatase 1 (Ptpmt1, G3V7B6); CDP-diacylglycerol--glycerol-3-phosphate 3-phosphatidyltransferase (Pgs1, D4A5W8); Cardiolipin synthase (CMP-forming) (Crls1, Q5U2V5); Glycerol-3-phosphate dehydrogenase [NAD(+)] (Gpd1l, D3ZAP9); Glycerol-3-phosphate acyltransferase 2, mitochondrial (Gpat2, D3ZI76); 1-acylglycerol-3-phosphate O-acyltransferase 1

Metabolites:
CDP-DG(18:1(11Z)/22:5(4Z,7Z,10Z,13Z,16Z)); CDP-DG(22:5(4Z,7Z,10Z,13Z,16Z)/18:2(9Z,12Z)); CL(18:1(11Z)/22:5(4Z,7Z,10Z,13Z,16Z)/22:5(4Z,7Z,10Z,13Z,16Z)/18:2(9Z,12Z)); Coenzyme A; Cytidine monophosphate; Cytidine triphosphate; Dihydroxyacetone phosphate; Glycerol 3-phosphate; Hydrogen Ion; LPA(18:1(11Z)/0:0); NAD; NADH; Osbondoyl-CoA; PA(18:1(11Z)/22:5(4Z,7Z,10Z,13Z,16Z)); PG(18:1(11Z)/22:5(4Z,7Z,10Z,13Z,16Z)); PGP(18:1(11Z)/22:5(4Z,7Z,10Z,13Z,16Z)); Phosphate; Pyrophosphate; Water; cis-Vaccenoyl-CoA

Steps:
1. NADH + Dihydroxyacetone phosphate + Hydrogen Ion => NAD + Glycerol 3-phosphate; enzyme: Glycerol-3-phosphate dehydrogenase [NAD(+)], cytoplasmic (Gpd1l)
2. Glycerol 3-phosphate + cis-Vaccenoyl-CoA => Coenzyme A + LPA(18:1(11Z)/0:0); enzyme: Glycerol-3-phosphate acyltransferase 2, mitochondrial (Gpat2)
3. Osbondoyl-CoA + LPA(18:1(11Z)/0:0) => Coenzyme A + PA(18:1(11Z)/22:5(4Z,7Z,10Z,13Z,16Z)); enzyme: 1-acylglycerol-3-phosphate O-acyltransferase 1
4. Transport: PA(18:1(11Z)/22:5(4Z,7Z,10Z,13Z,16Z)) [Mitochondrial Outer Membrane] => PA(18:1(11Z)/22:5(4Z,7Z,10Z,13Z,16Z)) [Mitochondrial Inner Membrane]
5. Cytidine triphosphate + PA(18:1(11Z)/22:5(4Z,7Z,10Z,13Z,16Z)) => CDP-DG(18:1(11Z)/22:5(4Z,7Z,10Z,13Z,16Z)) + Pyrophosphate; enzyme: Phosphatidate cytidylyltransferase (Cds2); EC 2.7.7.41
6. CDP-DG(18:1(11Z)/22:5(4Z,7Z,10Z,13Z,16Z)) + Glycerol 3-phosphate => Cytidine monophosphate + PGP(18:1(11Z)/22:5(4Z,7Z,10Z,13Z,16Z)); enzyme: CDP-diacylglycerol--glycerol-3-phosphate 3-phosphatidyltransferase (Pgs1); EC 2.7.8.5
7. Water + PGP(18:1(11Z)/22:5(4Z,7Z,10Z,13Z,16Z)) => PG(18:1(11Z)/22:5(4Z,7Z,10Z,13Z,16Z)) + Phosphate; enzyme: Phosphatidylglycerophosphatase and protein-tyrosine phosphatase 1 (Ptpmt1)
8. PG(18:1(11Z)/22:5(4Z,7Z,10Z,13Z,16Z)) + CDP-DG(22:5(4Z,7Z,10Z,13Z,16Z)/18:2(9Z,12Z)) => Cytidine monophosphate + CL(18:1(11Z)/22:5(4Z,7Z,10Z,13Z,16Z)/22:5(4Z,7Z,10Z,13Z,16Z)/18:2(9Z,12Z)); enzyme: Cardiolipin synthase (CMP-forming) (Crls1)

Linked pathways:
Glycolysis via Dihydroxyacetone phosphate

References:
PMID 15057822, PMID 22673903, PMID 15489334, PMID 15632090